Metabolic pathways - Yersinia kristensenii (part 5 of 9)
KEGG pathway yki01100
Organism: Yersinia kristensenii (Prokaryotes > Bacteria > Enterobacteria > Yersinia)
Projected from a reference pathway through KEGG orthologs, so not all of it need apply to this organism.

Glycogen degradation, glycogen => glucose-6P (module M00855, complete in this genome)
2. D-Glucose 1-phosphate <=> D-Glucose 6-phosphate (R08639, EC 5.4.2.2). Catalysed by phosphoglucomutase: pgm (HRD70_19820).

Proline degradation, proline => glutamate (module M00970, complete in this genome)
1. L-Proline <=> (S)-1-Pyrroline-5-carboxylate. L-Proline + Quinone <=> (S)-1-Pyrroline-5-carboxylate + Hydroquinone (R01253, EC 1.5.5.2). Catalysed by RHH-type transcriptional regulator, proline utilization regulon repressor / proline dehydrogenase / delta 1-pyrroline-5-carboxylate dehydrogenase: putA (HRD70_17705).
2. (S)-1-Pyrroline-5-carboxylate <=> L-Glutamate 5-semialdehyde. L-Glutamate 5-semialdehyde <=> (S)-1-Pyrroline-5-carboxylate + H2O (R03314). Non-enzymatic.
3. L-Glutamate 5-semialdehyde <=> L-Glutamate. L-Glutamate 5-semialdehyde + NADP+ + H2O <=> L-Glutamate + NADPH + H+ (R13148, EC 1.2.1.88). Catalysed by RHH-type transcriptional regulator, proline utilization regulon repressor / proline dehydrogenase / delta 1-pyrroline-5-carboxylate dehydrogenase: putA.

UDP-ManNAcA biosynthesis, UDP-GlcNAc => UDP-ManNAcA (module M01014, complete in this genome)
1. UDP-N-acetyl-alpha-D-glucosamine <=> UDP-N-acetyl-D-mannosamine (R00420, EC 5.1.3.14). Catalysed by UDP-N-acetylglucosamine 2-epimerase (non-hydrolysing): wecB (HRD70_05405).
2. UDP-N-acetyl-D-mannosamine <=> UDP-N-acetyl-D-mannosaminouronate. UDP-N-acetyl-D-mannosamine + 2 NAD+ + H2O <=> UDP-N-acetyl-D-mannosaminouronate + 2 NADH + 2 H+ (R03317, EC 1.1.1.336). Catalysed by UDP-N-acetyl-D-mannosaminuronic acid dehydrogenase: wecC (HRD70_05410).

Cobalamin biosynthesis, anaerobic, uroporphyrinogen III => sirohydrochlorin => cobyrinate a,c-diamide (module M00924, partly present)
1. Uroporphyrinogen III <=> Precorrin 2. Reaction R03194 (cobA, hemX), as in step 6 of module M00846.
2. Precorrin 2 <=> Sirohydrochlorin. Reaction R03947 (cobA), as in step 7 of module M00846.
3. Sirohydrochlorin <=> Cobalt-sirohydrochlorin. Sirohydrochlorin + Cobalt ion <=> Cobalt-sirohydrochlorin + 2 H+ (R05807, EC 4.99.1.3). Catalysed by sirohydrochlorin cobaltochelatase: HRD70_18555.
4. Cobalt-sirohydrochlorin <=> Cobalt-factor III. Cobalt-sirohydrochlorin + S-Adenosyl-L-methionine <=> Cobalt-factor III + S-Adenosyl-L-homocysteine (R05808, EC 2.1.1.151). Catalysed by precorrin-2/cobalt-factor-2 C20-methyltransferase: HRD70_18550.
5. Cobalt-factor III <=> Cobalt-precorrin 4. S-Adenosyl-L-methionine + Cobalt-factor III + Reduced acceptor <=> S-Adenosyl-L-homocysteine + Cobalt-precorrin 4 + Acceptor (R11580, EC 2.1.1.272). Catalysed by precorrin-3B C17-methyltransferase / cobalt-factor III methyltransferase: HRD70_18565.
6. Cobalt-precorrin 4 <=> Cobalt-precorrin 5A. Cobalt-precorrin 4 + S-Adenosyl-L-methionine <=> Cobalt-precorrin 5A + S-Adenosyl-L-homocysteine (R05810, EC 2.1.1.271). Catalysed by precorrin-4/cobalt-precorrin-4 C11-methyltransferase: HRD70_18575.
7. Cobalt-precorrin 5A <=> Cobalt-precorrin 5B. Cobalt-precorrin 5A + H2O <=> Cobalt-precorrin 5B + Acetaldehyde (R07772, EC 3.7.1.12). Catalysed by cobalt-precorrin 5A hydrolase: cbiG (HRD70_18570).
8. Cobalt-precorrin 5B <=> Cobalt-precorrin 6. Cobalt-precorrin 5B + S-Adenosyl-L-methionine <=> Cobalt-precorrin 6 + S-Adenosyl-L-homocysteine (R07773, EC 2.1.1.195). Catalysed by cobalt-precorrin-5B (C1)-methyltransferase: HRD70_18590.
9. Cobalt-precorrin 6 <=> Cobalt-dihydro-precorrin 6. Cobalt-precorrin 6 + NADH + H+ <=> Cobalt-dihydro-precorrin 6 + NAD+ (R05812, EC 1.3.1.106). Catalysed by precorrin-6A/cobalt-precorrin-6A reductase: HRD70_18560.
10. Cobalt-dihydro-precorrin 6 <=> Cobalt-precorrin 7. Cobalt-dihydro-precorrin 6 + S-Adenosyl-L-methionine <=> Cobalt-precorrin 7 + S-Adenosyl-L-homocysteine + CO2 (R07774, EC 2.1.1.196). Catalysed by cobalt-precorrin-6B (C15)-methyltransferase: HRD70_18580.
11. Cobalt-precorrin 7 <=> Cobalt-precorrin 8. Cobalt-precorrin 7 + S-Adenosyl-L-methionine <=> Cobalt-precorrin 8 + S-Adenosyl-L-homocysteine (R07775, EC 2.1.1.289). Catalysed by cobalt-precorrin-7 (C5)-methyltransferase: HRD70_18585.
12. Cobalt-precorrin 8 <=> Cobyrinate (R05814, EC 5.4.99.60). Catalysed by precorrin-8X/cobalt-precorrin-8 methylmutase: HRD70_18595.
13. Cobyrinate <=> Cob(II)yrinate a,c diamide. Cobyrinate + 2 L-Glutamine + 2 ATP + 2 H2O <=> Cob(II)yrinate a,c diamide + 2 L-Glutamate + 2 ADP + 2 Orthophosphate (R05815, EC 6.3.5.11). Catalysed by cobyrinic acid a,c-diamide synthase: HRD70_18605.

Reductive citrate cycle (Arnon-Buchanan cycle) (module M00173, partly present)
1. Acetyl-CoA <=> Pyruvate. Reaction R01196 (nifJ), as in the alternative to steps 1-3 of module M00307. Alternatively: Reaction R10866 (nifJ), as in the alternative to steps 1-3 of module M00307.
2. Pyruvate <=> Phosphoenolpyruvate. ATP + Pyruvate + H2O <=> AMP + Phosphoenolpyruvate + Orthophosphate (R00199, EC 2.7.9.2). Catalysed by pyruvate, water dikinase: ppsA (HRD70_14750).
3. Phosphoenolpyruvate <=> Oxaloacetate. Orthophosphate + Oxaloacetate <=> H2O + Phosphoenolpyruvate + CO2 (R00345, EC 4.1.1.31). Catalysed by phosphoenolpyruvate carboxylase: ppc (HRD70_05085).
4. Oxaloacetate <=> (S)-Malate. Reaction R00342 (mdh), as in step 10 of module M00009.
5. (S)-Malate <=> Fumarate. Reaction R01082 (HRD70_09050, fumC), as in step 9 of module M00009.
6. Fumarate <=> Succinate. Reaction R02164 (sdhA, HRD70_19685, sdhC, sdhD, frdA, HRD70_06745, frdC, frdD), as in step 8 of module M00009.
7. Succinate <=> Succinyl-CoA. Reaction R00405 (sucD, sucC), as in step 7 of module M00009.
8. Succinyl-CoA <=> 2-Oxoglutarate. Reaction R01197. No gene is listed for this step.
9. 2-Oxoglutarate <=> Isocitrate. Reaction R00267 (icd), as in step 3 of module M00009.
10. Isocitrate <=> cis-Aconitate. Reaction R01900 (acnA, acnB), as in step 2 of module M00009.
11. cis-Aconitate <=> Citrate. Reaction R01325 (acnA, acnB), as in step 2 of module M00009.
12. Citrate <=> (3S)-Citryl-CoA. Reaction R01322. No gene is listed for this step.
13. (3S)-Citryl-CoA <=> Oxaloacetate + Acetyl-CoA. Reaction R00354. No gene is listed for this step.

C5 isoprenoid biosynthesis, non-mevalonate pathway (module M00096, partly present)
1. D-Glyceraldehyde 3-phosphate + Pyruvate <=> 1-Deoxy-D-xylulose 5-phosphate. Pyruvate + D-Glyceraldehyde 3-phosphate <=> 1-Deoxy-D-xylulose 5-phosphate + CO2 (R05636, EC 2.2.1.7). Catalysed by 1-deoxy-D-xylulose-5-phosphate synthase: dxs (HRD70_21025).
2. 1-Deoxy-D-xylulose 5-phosphate <=> 2-C-Methyl-D-erythritol 4-phosphate. 2-C-Methyl-D-erythritol 4-phosphate + NADP+ <=> 1-Deoxy-D-xylulose 5-phosphate + NADPH + H+ (R05688, EC 1.1.1.267). Catalysed by 1-deoxy-D-xylulose-5-phosphate reductoisomerase: ispC (HRD70_22120).
3. 2-C-Methyl-D-erythritol 4-phosphate <=> 4-(Cytidine 5'-diphospho)-2-C-methyl-D-erythritol. 2-C-Methyl-D-erythritol 4-phosphate + CTP <=> 4-(Cytidine 5'-diphospho)-2-C-methyl-D-erythritol + Diphosphate (R05633, EC 2.7.7.60). Catalysed by 2-C-methyl-D-erythritol 4-phosphate cytidylyltransferase: ispD (HRD70_08740).
4. 4-(Cytidine 5'-diphospho)-2-C-methyl-D-erythritol <=> 2-Phospho-4-(cytidine 5'-diphospho)-2-C-methyl-D-erythritol. 4-(Cytidine 5'-diphospho)-2-C-methyl-D-erythritol + ATP <=> 2-Phospho-4-(cytidine 5'-diphospho)-2-C-methyl-D-erythritol + ADP (R05634, EC 2.7.1.148). Catalysed by 4-diphosphocytidyl-2-C-methyl-D-erythritol kinase: ispE (HRD70_16930).
5. 2-Phospho-4-(cytidine 5'-diphospho)-2-C-methyl-D-erythritol <=> 2-C-Methyl-D-erythritol 2,4-cyclodiphosphate. 2-Phospho-4-(cytidine 5'-diphospho)-2-C-methyl-D-erythritol <=> 2-C-Methyl-D-erythritol 2,4-cyclodiphosphate + CMP (R05637, EC 4.6.1.12). Catalysed by 2-C-methyl-D-erythritol 2,4-cyclodiphosphate synthase: ispF (HRD70_08745).
6. 2-C-Methyl-D-erythritol 2,4-cyclodiphosphate <=> 1-Hydroxy-2-methyl-2-butenyl 4-diphosphate. 2-C-Methyl-D-erythritol 2,4-cyclodiphosphate + 2 Reduced ferredoxin <=> 1-Hydroxy-2-methyl-2-butenyl 4-diphosphate + H2O + 2 Oxidized ferredoxin (R08689, EC 1.17.7.1). Catalysed by (E)-4-hydroxy-3-methylbut-2-enyl-diphosphate synthase: ispG (HRD70_10120). Alternatively: 1-Hydroxy-2-methyl-2-butenyl 4-diphosphate + H2O + Oxidized flavodoxin <=> 2-C-Methyl-D-erythritol 2,4-cyclodiphosphate + Reduced flavodoxin (R10859, EC 1.17.7.3). Catalysed by (E)-4-hydroxy-3-methylbut-2-enyl-diphosphate synthase: ispG.
7. 1-Hydroxy-2-methyl-2-butenyl 4-diphosphate <=> Isopentenyl diphosphate. 1-Hydroxy-2-methyl-2-butenyl 4-diphosphate + 2 Reduced ferredoxin + 2 H+ <=> Isopentenyl diphosphate + 2 Oxidized ferredoxin + H2O (R05884, EC 1.17.7.4). Catalysed by 4-hydroxy-3-methylbut-2-en-1-yl diphosphate reductase: ispH (HRD70_08030).
8. Isopentenyl diphosphate <=> Dimethylallyl diphosphate. Reaction R01123. No gene is listed for this step.

Pimeloyl-ACP biosynthesis, BioC-BioH pathway, malonyl-ACP => pimeloyl-ACP (module M00572, partly present)
1. Malonyl-[acyl-carrier protein] <=> Malonyl-[acp] methyl ester. S-Adenosyl-L-methionine + Malonyl-[acyl-carrier protein] <=> S-Adenosyl-L-homocysteine + Malonyl-[acp] methyl ester (R09543, EC 2.1.1.197). Catalysed by malonyl-CoA O-methyltransferase: bioC (HRD70_19455).
2. Malonyl-[acp] methyl ester <=> 3-Ketoglutaryl-[acp] methyl ester. Malonyl-[acp] methyl ester + Malonyl-[acyl-carrier protein] <=> 3-Ketoglutaryl-[acp] methyl ester + CO2 + Acyl-carrier protein (R10115, EC 2.3.1.179, 2.3.1.41). Catalysed by 3-oxoacyl-[acyl-carrier-protein] synthase I: fabB; 3-oxoacyl-[acyl-carrier-protein] synthase II: HRD70_08870, fabF.
3. 3-Ketoglutaryl-[acp] methyl ester <=> 3-Hydroxyglutaryl-[acp] methyl ester. 3-Ketoglutaryl-[acp] methyl ester + NADPH + H+ <=> 3-Hydroxyglutaryl-[acp] methyl ester + NADP+ (R10116, EC 1.1.1.100). Catalysed by 3-oxoacyl-[acyl-carrier protein] reductase: HRD70_08885, fabG, HRD70_15310.
4. 3-Hydroxyglutaryl-[acp] methyl ester <=> Enoylglutaryl-[acp] methyl ester. 3-Hydroxyglutaryl-[acp] methyl ester <=> Enoylglutaryl-[acp] methyl ester + H2O (R10117, EC 4.2.1.59). Catalysed by 3-hydroxyacyl-[acyl-carrier-protein] dehydratase: fabZ.
5. Enoylglutaryl-[acp] methyl ester <=> Glutaryl-[acp] methyl ester. Reaction R10118. No gene is listed for this step.
6. Glutaryl-[acp] methyl ester <=> 3-Ketopimeloyl-[acp] methyl ester. Glutaryl-[acp] methyl ester + Malonyl-[acyl-carrier protein] <=> 3-Ketopimeloyl-[acp] methyl ester + CO2 + Acyl-carrier protein (R10119, EC 2.3.1.179, 2.3.1.41). Catalysed by 3-oxoacyl-[acyl-carrier-protein] synthase I: fabB; 3-oxoacyl-[acyl-carrier-protein] synthase II: HRD70_08870, fabF.
7. 3-Ketopimeloyl-[acp] methyl ester <=> 3-Hydroxypimeloyl-[acp] methyl ester. 3-Ketopimeloyl-[acp] methyl ester + NADPH + H+ <=> 3-Hydroxypimeloyl-[acp] methyl ester + NADP+ (R10120, EC 1.1.1.100). Catalysed by 3-oxoacyl-[acyl-carrier protein] reductase: HRD70_08885, fabG, HRD70_15310.
8. 3-Hydroxypimeloyl-[acp] methyl ester <=> Enoylpimeloyl-[acp] methyl ester. 3-Hydroxypimeloyl-[acp] methyl ester <=> Enoylpimeloyl-[acp] methyl ester + H2O (R10121, EC 4.2.1.59). Catalysed by 3-hydroxyacyl-[acyl-carrier-protein] dehydratase: fabZ.
9. Enoylpimeloyl-[acp] methyl ester <=> Pimeloyl-[acyl-carrier protein] methyl ester. Reaction R10122. No gene is listed for this step.
10. Pimeloyl-[acyl-carrier protein] methyl ester <=> Pimeloyl-[acyl-carrier protein]. Pimeloyl-[acyl-carrier protein] methyl ester + H2O <=> Pimeloyl-[acyl-carrier protein] + Methanol (R09725, EC 3.1.1.85). Catalysed by pimeloyl-[acyl-carrier protein] methyl ester esterase: bioH (HRD70_03430).

Cobalamin biosynthesis, aerobic, uroporphyrinogen III => precorrin 2 => cobyrinate a,c-diamide (module M00925, partly present)
1. Uroporphyrinogen III <=> Precorrin 2. Reaction R03194 (cobA, hemX), as in step 6 of module M00846.
2. Precorrin 2 <=> Precorrin 3A. S-Adenosyl-L-methionine + Precorrin 2 <=> S-Adenosyl-L-homocysteine + Precorrin 3A + H+ (R03948, EC 2.1.1.130). Catalysed by precorrin-2/cobalt-factor-2 C20-methyltransferase: HRD70_18550.
3. Precorrin 3A <=> Precorrin 3B. Reaction R05217. No gene is listed for this step.
4. Precorrin 3B <=> Precorrin 4. S-Adenosyl-L-methionine + Precorrin 3B <=> S-Adenosyl-L-homocysteine + Precorrin 4 (R05180, EC 2.1.1.131). Catalysed by precorrin-3B C17-methyltransferase / cobalt-factor III methyltransferase: HRD70_18565.
5. Precorrin 4 <=> Precorrin 5. S-Adenosyl-L-methionine + Precorrin 4 <=> S-Adenosyl-L-homocysteine + Precorrin 5 (R05181, EC 2.1.1.133). Catalysed by precorrin-4/cobalt-precorrin-4 C11-methyltransferase: HRD70_18575.
6. Precorrin 5 <=> Precorrin 6X. Reaction R05219. No gene is listed for this step.
7. Precorrin 6X <=> Precorrin 6Y. Precorrin 6Y + NADP+ <=> Precorrin 6X + NADPH + H+ (R05150, EC 1.3.1.54). Catalysed by precorrin-6A/cobalt-precorrin-6A reductase: HRD70_18560.
8. Precorrin 6Y <=> Precorrin 8X. Reaction R05149. No gene is listed for this step.
9. Precorrin 8X <=> Hydrogenobyrinate (R05177, EC 5.4.99.61). Catalysed by precorrin-8X/cobalt-precorrin-8 methylmutase: HRD70_18595.
10. Hydrogenobyrinate <=> Hydrogenobyrinate a,c diamide. Hydrogenobyrinate + 2 L-Glutamine + 2 ATP + 2 H2O <=> Hydrogenobyrinate a,c diamide + 2 Orthophosphate + 2 L-Glutamate + 2 ADP (R05224, EC 6.3.5.9). Catalysed by cobyrinic acid a,c-diamide synthase: HRD70_18605.
11. Hydrogenobyrinate a,c diamide <=> Cob(II)yrinate a,c diamide. Reaction R05227. No gene is listed for this step.

Methylcitrate cycle (module M00982, partly present)
1. Oxaloacetate + Propanoyl-CoA <=> 2-Methylcitrate. Reaction R00931. No gene is listed for this step.
2. 2-Methylcitrate <=> 2-Methyl-trans-aconitate. Reaction R11263. No gene is listed for this step.
3. 2-Methyl-trans-aconitate <=> (Z)-But-2-ene-1,2,3-tricarboxylate. Reaction R11264. No gene is listed for this step.
4. (Z)-But-2-ene-1,2,3-tricarboxylate <=> (2S,3R)-3-Hydroxybutane-1,2,3-tricarboxylate. (2S,3R)-3-Hydroxybutane-1,2,3-tricarboxylate <=> (Z)-But-2-ene-1,2,3-tricarboxylate + H2O (R04425, EC 4.2.1.99). Catalysed by aconitate hydratase 2 / 2-methylisocitrate dehydratase: acnB; aconitate hydratase A / 2-methylisocitrate dehydratase: acnA.
5. (2S,3R)-3-Hydroxybutane-1,2,3-tricarboxylate <=> Succinate. (2S,3R)-3-Hydroxybutane-1,2,3-tricarboxylate <=> Pyruvate + Succinate (R00409, EC 4.1.3.30). Catalysed by isocitrate/methylisocitrate lyase: aceA.
6. Succinate <=> Fumarate. Reaction R02164 (sdhA, HRD70_19685, sdhC, sdhD, frdA, HRD70_06745, frdC, frdD), as in step 8 of module M00009.
7. Fumarate <=> (S)-Malate. Reaction R01082 (HRD70_09050, fumC), as in step 9 of module M00009.
8. (S)-Malate <=> Oxaloacetate. Reaction R00342 (mdh), as in step 10 of module M00009.

Cysteine biosynthesis, methionine => cysteine (module M00609, partly present)
1. L-Methionine <=> S-Adenosyl-L-methionine. Reaction R00177 (metK), as in step 1 of module M00034.
2. S-Adenosyl-L-methionine <=> S-Adenosyl-L-homocysteine. Reaction R10404. No gene is listed for this step.
3. S-Adenosyl-L-homocysteine <=> S-Ribosyl-L-homocysteine. S-Adenosyl-L-homocysteine + H2O <=> S-Ribosyl-L-homocysteine + Adenine (R00194, EC 3.2.2.9). Catalysed by adenosylhomocysteine nucleosidase: mtnN.
4. S-Ribosyl-L-homocysteine <=> L-Homocysteine. S-Ribosyl-L-homocysteine <=> (S)-4,5-Dihydroxypentane-2,3-dione + L-Homocysteine (R01291, EC 4.4.1.21). Catalysed by S-ribosylhomocysteine lyase: luxS (HRD70_09175).
5. L-Homocysteine <=> L-Cystathionine. Reaction R10305. No gene is listed for this step.
6. L-Cystathionine <=> L-Cysteine. Reaction R01001 (HRD70_12280), as in step 2 of module M00338.

Arginine succinyltransferase pathway, arginine => glutamate (module M00879, partly present)
1. L-Arginine <=> N2-Succinyl-L-arginine. Succinyl-CoA + L-Arginine <=> CoA + N2-Succinyl-L-arginine (R00832, EC 2.3.1.109). Catalysed by arginine N-succinyltransferase: astA (HRD70_17085).
2. N2-Succinyl-L-arginine <=> N2-Succinyl-L-ornithine. N2-Succinyl-L-arginine + 2 H2O <=> N2-Succinyl-L-ornithine + CO2 + 2 Ammonia (R04189, EC 3.5.3.23). Catalysed by succinylarginine dihydrolase: astB (HRD70_17075).
3. N2-Succinyl-L-ornithine <=> N-Succinyl-L-glutamate 5-semialdehyde. Reaction R04217. No gene is listed for this step.
4. N-Succinyl-L-glutamate 5-semialdehyde <=> N-Succinyl-L-glutamate. N-Succinyl-L-glutamate 5-semialdehyde + NAD+ + H2O <=> N-Succinyl-L-glutamate + NADH + H+ (R05049, EC 1.2.1.71). Catalysed by succinylglutamic semialdehyde dehydrogenase: astD (HRD70_17080).
5. N-Succinyl-L-glutamate <=> L-Glutamate. N-Succinyl-L-glutamate + H2O <=> L-Glutamate + Succinate (R00411, EC 3.5.1.96). Catalysed by succinylglutamate desuccinylase: astE (HRD70_17070).

Adenine ribonucleotide degradation, AMP => Urate (module M00958, partly present)
1. AMP <=> IMP. Reaction R00181. No gene is listed for this step.
2. IMP <=> Inosine. IMP + H2O <=> Inosine + Orthophosphate (R01126, EC 3.1.3.5, 3.1.3.-). Catalysed by 5'-nucleotidase: HRD70_19900; 5'/3'-nucleotidase: surE (HRD70_08755); 5'-nucleotidase / UDP-sugar diphosphatase: HRD70_20575; GMP/IMP 5'-nucleotidase: yrfG (HRD70_03370).
3. From the substrate of step 1: AMP <=> Adenosine. AMP + H2O <=> Adenosine + Orthophosphate (R00183, EC 3.1.3.5). Catalysed by 5'-nucleotidase: HRD70_19900; 5'/3'-nucleotidase: surE; 5'-nucleotidase / UDP-sugar diphosphatase: HRD70_20575.
4. Adenosine <=> Inosine. Adenosine + H2O <=> Inosine + Ammonia (R01560, EC 3.5.4.4). Catalysed by adenosine deaminase: add (HRD70_15580); purine-nucleoside/S-methyl-5'-thioadenosine phosphorylase / adenosine deaminase: pgeF.
5. Inosine <=> Hypoxanthine. Inosine + Orthophosphate <=> Hypoxanthine + alpha-D-Ribose 1-phosphate (R01863, EC 2.4.2.1). Catalysed by purine-nucleoside phosphorylase: xapA (HRD70_18490); purine-nucleoside phosphorylase: deoD (HRD70_07815); purine-nucleoside/S-methyl-5'-thioadenosine phosphorylase / adenosine deaminase: pgeF; purine/pyrimidine-nucleoside phosphorylase: ppnP (HRD70_21480).
6. Hypoxanthine <=> Xanthine. Reaction R01768 or R01769. No gene is listed for this step.
7. Xanthine <=> Urate. Reaction R02103 or R02107. No gene is listed for this step.

GABA (gamma-Aminobutyrate) shunt (module M00027, partly present)
1. L-Glutamate <=> 4-Aminobutanoate. L-Glutamate <=> 4-Aminobutanoate + CO2 (R00261, EC 4.1.1.15). Catalysed by glutamate decarboxylase: HRD70_01725.
2. 4-Aminobutanoate <=> Succinate semialdehyde. Reaction R01648 or R10178. No gene is listed for this step.
3. Succinate semialdehyde <=> Succinate. Succinate semialdehyde + NAD+ + H2O <=> Succinate + NADH + H+ (R00713, EC 1.2.1.16). Catalysed by succinate-semialdehyde dehydrogenase / glutarate-semialdehyde dehydrogenase: HRD70_02235. Alternatively: Succinate semialdehyde + NADP+ + H2O <=> Succinate + NADPH + H+ (R00714, EC 1.2.1.16, 1.2.1.79). Catalysed by succinate-semialdehyde dehydrogenase / glutarate-semialdehyde dehydrogenase: HRD70_02235.

Isoleucine biosynthesis, pyruvate => 2-oxobutanoate (module M00535, partly present)
1. Pyruvate <=> (R)-2-Methylmalate. Reaction R07399. No gene is listed for this step.
2. (R)-2-Methylmalate <=> 2-Methylmaleate. (R)-2-Methylmalate <=> 2-Methylmaleate + H2O (R03896, EC 4.2.1.35). Catalysed by 3-isopropylmalate/(R)-2-methylmalate dehydratase large subunit: leuC; 3-isopropylmalate/(R)-2-methylmalate dehydratase small subunit: leuD.
3. 2-Methylmaleate <=> D-erythro-3-Methylmalate. 2-Methylmaleate + H2O <=> D-erythro-3-Methylmalate (R03898, EC 4.2.1.35). Catalysed by 3-isopropylmalate/(R)-2-methylmalate dehydratase large subunit: leuC; 3-isopropylmalate/(R)-2-methylmalate dehydratase small subunit: leuD.
4. D-erythro-3-Methylmalate <=> 2-Oxobutanoate. 2-Oxobutanoate + CO2 + NADH + H+ <=> D-erythro-3-Methylmalate + NAD+ (R00994, EC 1.1.1.85). Catalysed by 3-isopropylmalate dehydrogenase: leuB.

C10-C20 isoprenoid biosynthesis, bacteria (module M00364, partly present)
1. Dimethylallyl diphosphate + Isopentenyl diphosphate <=> Geranyl diphosphate. Dimethylallyl diphosphate + Isopentenyl diphosphate <=> Diphosphate + Geranyl diphosphate (R01658, EC 2.5.1.1). Catalysed by farnesyl diphosphate synthase: ispA (HRD70_21020).
2. Geranyl diphosphate + Isopentenyl diphosphate <=> trans,trans-Farnesyl diphosphate. Geranyl diphosphate + Isopentenyl diphosphate <=> Diphosphate + trans,trans-Farnesyl diphosphate (R02003, EC 2.5.1.10). Catalysed by farnesyl diphosphate synthase: ispA.
3. trans,trans-Farnesyl diphosphate + Isopentenyl diphosphate <=> Geranylgeranyl diphosphate. Reaction R02061. No gene is listed for this step.

Guanine ribonucleotide degradation, GMP => Urate (module M00959, partly present)
1. GMP <=> Guanosine. GMP + H2O <=> Guanosine + Orthophosphate (R01227, EC 3.1.3.5, 3.1.3.-). Catalysed by 5'-nucleotidase: HRD70_19900; 5'/3'-nucleotidase: surE; 5'-nucleotidase / UDP-sugar diphosphatase: HRD70_20575; GMP/IMP 5'-nucleotidase: yrfG.
2. Guanosine <=> Guanine. Guanosine + Orthophosphate <=> Guanine + alpha-D-Ribose 1-phosphate (R02147, EC 2.4.2.1). Catalysed by purine-nucleoside phosphorylase: xapA; purine-nucleoside phosphorylase: deoD; purine-nucleoside/S-methyl-5'-thioadenosine phosphorylase / adenosine deaminase: pgeF; purine/pyrimidine-nucleoside phosphorylase: ppnP.
3. Guanine <=> Xanthine. Reaction R01676. No gene is listed for this step.
4. Xanthine <=> Urate. Reaction R02103 or R02107. No gene is listed for this step.

GDP-DDmanHep biosynthesis, sedoheptulose-7P => GDP-DDmanHep (module M01028, partly present)
1. Sedoheptulose 7-phosphate <=> D-glycero-alpha-D-manno-Heptose 7-phosphate (R09769, EC 5.3.1.28). Catalysed by D-sedoheptulose 7-phosphate isomerase: lpcA.
2. D-glycero-alpha-D-manno-Heptose 7-phosphate <=> D-glycero-alpha-D-manno-Heptose 1,7-bisphosphate. Reaction R09770. No gene is listed for this step.
3. D-glycero-alpha-D-manno-Heptose 1,7-bisphosphate <=> D-glycero-alpha-D-manno-Heptose 1-phosphate. D-glycero-alpha-D-manno-Heptose 1,7-bisphosphate + H2O <=> D-glycero-alpha-D-manno-Heptose 1-phosphate + Orthophosphate (R09771, EC 3.1.3.83). Catalysed by D-glycero-D-manno-heptose 1,7-bisphosphate phosphatase: gmhB.
4. D-glycero-alpha-D-manno-Heptose 1-phosphate <=> GDP-D-glycero-alpha-D-manno-heptose. Reaction R09772. No gene is listed for this step.

GDP-Man biosynthesis, Fru-6P => GDP-Man (module M01000, partly present)
1. D-Fructose 6-phosphate <=> D-Mannose 6-phosphate. D-Mannose 6-phosphate <=> D-Fructose 6-phosphate (R00772, EC 5.3.1.8). Catalysed by mannose-6-phosphate isomerase: manA (HRD70_15550).
2. D-Mannose 6-phosphate <=> D-Mannose 1-phosphate (R01818, EC 5.4.2.8). Catalysed by phosphomannomutase: HRD70_00885.
3. D-Mannose 1-phosphate <=> GDP-mannose. Reaction R00885. No gene is listed for this step.

Further reactions
  3-Oxopropanoate <=> 3-Hydroxypropanoate. 3-Hydroxypropanoate + NADP+ <=> 3-Oxopropanoate + NADPH + H+ (R09289, EC 1.1.1.-). Catalysed by 3-hydroxy acid dehydrogenase / malonic semialdehyde reductase: ydfG (HRD70_15480).
  3-Hydroxypropionyl-CoA <=> Propenoyl-CoA. 3-Hydroxypropionyl-CoA <=> Propenoyl-CoA + H2O (R03045, EC 4.2.1.17). Catalysed by 3-hydroxyacyl-CoA dehydrogenase / enoyl-CoA hydratase / 3-hydroxybutyryl-CoA epimerase: fadJ; 3-hydroxyacyl-CoA dehydrogenase / enoyl-CoA hydratase / 3-hydroxybutyryl-CoA epimerase / enoyl-CoA isomerase: fadB.
  Propenoyl-CoA <=> Propanoyl-CoA. Propanoyl-CoA + NADP+ <=> Propenoyl-CoA + NADPH + H+ (R00919, EC 1.3.1.-). Catalysed by acrylyl-CoA reductase (NADPH): HRD70_02305.
  2-Hydroxymuconate <=> gamma-Oxalocrotonate (R03966, EC 5.3.2.6). Catalysed by 4-oxalocrotonate tautomerase: HRD70_03685.
  Acetaldehyde <=> Acetyl-CoA. Acetaldehyde + CoA + NAD+ <=> Acetyl-CoA + NADH + H+ (R00228, EC 1.2.1.10). Catalysed by acetaldehyde dehydrogenase / alcohol dehydrogenase: adhE (HRD70_16035).
  2-Hydroxy-5-methyl-cis,cis-muconate <=> 2-Oxo-5-methyl-cis-muconate (R05389, EC 5.3.2.6). Catalysed by 4-oxalocrotonate tautomerase: HRD70_03685.
  Propanal <=> Propanoyl-CoA. Propanal + NAD+ + CoA <=> Propanoyl-CoA + NADH + H+ (R09097, EC 1.2.1.87). Catalysed by propionaldehyde dehydrogenase: HRD70_18685.
  3-Oxo-OPC8-CoA <=> OPC6-CoA. OPC6-CoA + Acetyl-CoA <=> CoA + 3-Oxo-OPC8-CoA (R07891, EC 2.3.1.16). Catalysed by acetyl-CoA acyltransferase: fadA, fadI.
  3-Oxo-OPC6-CoA <=> OPC4-CoA. OPC4-CoA + Acetyl-CoA <=> CoA + 3-Oxo-OPC6-CoA (R07895, EC 2.3.1.16). Catalysed by acetyl-CoA acyltransferase: fadA, fadI.
  3-Oxo-OPC4-CoA <=> (+)-7-Isojasmonic acid CoA. (+)-7-Isojasmonic acid CoA + Acetyl-CoA <=> CoA + 3-Oxo-OPC4-CoA (R07899, EC 2.3.1.16). Catalysed by acetyl-CoA acyltransferase: fadA, fadI.
  2-Oxoglutarate <=> L-Glutamate. L-Glutamate + NADP+ + H2O <=> 2-Oxoglutarate + Ammonia + NADPH + H+ (R00248, EC 1.4.1.13, 1.4.1.4). Catalysed by glutamate dehydrogenase (NADP+): gdhA (HRD70_03625); glutamate synthase (NADPH) large chain: gltB (HRD70_01975); glutamate synthase (NADPH) small chain: HRD70_01980.
  D-Erythrose 4-phosphate + Glycerone phosphate <=> Sedoheptulose 1,7-bisphosphate. Sedoheptulose 1,7-bisphosphate <=> Glycerone phosphate + D-Erythrose 4-phosphate (R01829, EC 4.1.2.13). Catalysed by fructose-bisphosphate aldolase, class II: fbaA.
  trans-Anhydromevalonate 5-phosphate <=> Isopentenyl phosphate. trans-Anhydromevalonate 5-phosphate <=> Isopentenyl phosphate + CO2 (R12895, EC 4.1.1.126). Catalysed by flavin prenyltransferase: HRD70_11510.
  5-Oxopentanoate <=> Glutarate. 5-Oxopentanoate + NAD+ + H2O <=> Glutarate + NADH + H+ (R02401, EC 1.2.1.20). Catalysed by succinate-semialdehyde dehydrogenase / glutarate-semialdehyde dehydrogenase: HRD70_02235.
  L-Lysine <=> D-Lysine (R00460, EC 5.1.1.10). Catalysed by amino-acid racemase: HRD70_11380.
  2-Oxoadipate <=> (R)-2-Hydroxyglutarate. 2-Oxoadipate + Oxygen <=> (R)-2-Hydroxyglutarate + CO2 (R13011, EC 1.13.11.93). Catalysed by 2-oxoadipate dioxygenase/decarboxylase: HRD70_12610.
  (R)-2-Hydroxyglutarate <=> 2-Oxoglutarate (R13036, EC 1.1.-.-). Catalysed by (R)-2-hydroxyglutarate dehydrogenase: HRD70_14770.
  Hydroxypyruvate <=> D-Glycerate. D-Glycerate + NAD+ <=> Hydroxypyruvate + NADH + H+ (R01388, EC 1.1.1.81). Catalysed by glyoxylate/hydroxypyruvate/2-ketogluconate reductase: ghrB (HRD70_04160); glyoxylate/hydroxypyruvate reductase: ghrA (HRD70_16865).
  D-Glycerate <=> 2-Phospho-D-glycerate. D-Glycerate + ATP <=> 2-Phospho-D-glycerate + ADP (R08572, EC 2.7.1.165). Catalysed by glycerate 2-kinase: HRD70_06665.
  2-Phosphoglycolate <=> Glycolate. 2-Phosphoglycolate + H2O <=> Glycolate + Orthophosphate (R01334, EC 3.1.3.18). Catalysed by phosphoglycolate phosphatase: HRD70_03300.
  Hydroxypyruvate <=> D-Glycerate. D-Glycerate + NADP+ <=> Hydroxypyruvate + NADPH + H+ (R01392, EC 1.1.1.79, 1.1.1.81). Catalysed by glyoxylate/hydroxypyruvate/2-ketogluconate reductase: ghrB; glyoxylate/hydroxypyruvate reductase: ghrA.
  Uridine <=> alpha-D-Ribose 1-phosphate. Uridine + Orthophosphate <=> Uracil + alpha-D-Ribose 1-phosphate (R01876, EC 2.4.2.2, 2.4.2.3). Catalysed by uridine phosphorylase: udp (HRD70_05820); purine/pyrimidine-nucleoside phosphorylase: ppnP.
  D-Ribulose 1-phosphate <=> Glycerone phosphate. D-Ribulose 1-phosphate <=> Glycerone phosphate + Glycolaldehyde (R12696, EC 4.1.2.17). Catalysed by L-fuculose-phosphate aldolase: HRD70_09080.
  beta-D-Glucuronoside <=> D-Glucuronate. H2O + beta-D-Glucuronoside <=> D-Glucuronate + Alcohol (R01478, EC 3.2.1.31). Catalysed by beta-glucuronidase: uidA (HRD70_20130).
  D-Xylulose <=> D-Xylulose 5-phosphate. ATP + D-Xylulose <=> ADP + D-Xylulose 5-phosphate (R01639, EC 2.7.1.17). Catalysed by xylulokinase: xylB (HRD70_03990), xylB (HRD70_15190), HRD70_18165.
  (GlcA)2 (GlcNAc)1 (S)1 <=> (GlcA)1 (GlcNAc)1 (S)1. G13040 + H2O <=> G09660 + D-Glucuronate (R07818, EC 3.2.1.31). Catalysed by beta-glucuronidase: uidA.
  5-Carboxy-2-pentenoyl-CoA <=> (3S)-3-Hydroxyadipyl-CoA. 5-Carboxy-2-pentenoyl-CoA + H2O <=> (3S)-3-Hydroxyadipyl-CoA (R06942, EC 4.2.1.17). Catalysed by 3-hydroxyacyl-CoA dehydrogenase / enoyl-CoA hydratase / 3-hydroxybutyryl-CoA epimerase: fadJ; 3-hydroxyacyl-CoA dehydrogenase / enoyl-CoA hydratase / 3-hydroxybutyryl-CoA epimerase / enoyl-CoA isomerase: fadB.
  (3S)-3-Hydroxyadipyl-CoA <=> 3-Oxoadipyl-CoA. (3S)-3-Hydroxyadipyl-CoA + NAD+ <=> 3-Oxoadipyl-CoA + NADH + H+ (R06941, EC 1.1.1.35). Catalysed by 3-hydroxyacyl-CoA dehydrogenase / enoyl-CoA hydratase / 3-hydroxybutyryl-CoA epimerase: fadJ; 3-hydroxyacyl-CoA dehydrogenase / enoyl-CoA hydratase / 3-hydroxybutyryl-CoA epimerase / enoyl-CoA isomerase: fadB.
  3-Oxoadipyl-CoA <=> Succinyl-CoA. Succinyl-CoA + Acetyl-CoA <=> CoA + 3-Oxoadipyl-CoA (R00829, EC 2.3.1.16). Catalysed by acetyl-CoA acyltransferase: fadA, fadI.
  3,4-Dihydroxy-L-phenylalanine <=> 4,5-seco-Dopa. 3,4-Dihydroxy-L-phenylalanine + Oxygen <=> 4,5-seco-Dopa (R08836, EC 1.13.11.-). Catalysed by 4,5-DOPA dioxygenase extradiol: ygiD (HRD70_01590).
  Coproporphyrin III <=> Fe-coproporphyrin III. Fe-coproporphyrin III + 2 H+ <=> Coproporphyrin III + Fe2+ (R11329, EC 4.99.1.9). Catalysed by protoporphyrin/coproporphyrin ferrochelatase: hemH.
  L-Leucine <=> 4-Methyl-2-oxopentanoate. L-Leucine + 2-Oxoglutarate <=> 4-Methyl-2-oxopentanoate + L-Glutamate (R01090, EC 2.6.1.42). Catalysed by branched-chain amino acid aminotransferase: HRD70_05255.
  L-Galactose <=> L-Galactono-1,4-lactone. L-Galactose + NAD+ <=> L-Galactono-1,4-lactone + NADH + H+ (R07675, EC 1.1.1.122). Catalysed by D-threo-aldose 1-dehydrogenase: HRD70_10745.
  Oxaloacetate <=> L-Aspartate. L-Aspartate + 2-Oxoglutarate <=> Oxaloacetate + L-Glutamate (R00355, EC 2.6.1.1). Catalysed by aspartate aminotransferase: HRD70_12680.
  Pyruvate <=> L-Alanine. L-Alanine + 2-Oxoglutarate <=> Pyruvate + L-Glutamate (R00258, EC 2.6.1.2). Catalysed by alanine-synthesizing transaminase: HRD70_11615.
  N-Acetyl-L-citrulline <=> L-Citrulline. N-Acetyl-L-citrulline + H2O <=> Acetate + L-Citrulline (R09107, EC 3.5.1.16). Catalysed by acetylornithine deacetylase: argE.
  Anthraniloyl-CoA <=> 2-Methylquinolin-4-ol. Anthraniloyl-CoA + 2 Malonyl-CoA <=> 2-Methylquinolin-4-ol + 3 CO2 + 3 CoA (R12049, EC 2.3.1.-). Catalysed by acyl carrier protein: HRD70_08880, acpP (HRD70_13345).
